Transport reactions (facilitated diffusion) in Kluyveromyces marxianus (part 2 of 2)
Subsystem of The Consensus Genome-Scale Metabolic Model of Kluyveromyces marxianus (LabFisUFV/KmarxianusEthanol), a genome-scale metabolic model of Kluyveromyces marxianus. It holds 199 reactions and 113 genes.

97. symport: H+, L-proline [e]<=>[c]
   H+ [extracellular] + L-proline [extracellular] ⇌ H+ [cytoplasm] + L-proline [cytoplasm]
   Genes: JEN1 or JEN1

98. antiport: H+ vs L-proline [e]<=>[c]
   H+ [cytoplasm] + L-proline [extracellular] ⇌ H+ [extracellular] + L-proline [cytoplasm]
   Genes: AQR1 or BAP3 or DIP5 or DTR1 or GAP1 or GNP1 or HIP1 or HOL1 or KLMA_10009 or KLMA_30001 or KLMA_50001 or KLMA_60558 or KLMA_70001 or MUP1 or MUP1 or QDR3 or SAM3 or TAT2 or TPO1 or TPO3 or VBA1 or fnx1 or fnx1

99. symport: H+, L-proline [e]=>[c]
   H+ [extracellular] + L-proline [extracellular] → H+ [cytoplasm] + L-proline [cytoplasm]
   Genes: AGP1 or AGP2 or AVT2 or AVT3 or AVT4 or AVT6 or AVT7 or BAP3 or BIO5 or BIO5 or BIO5 or CAN1 or DIP5 or GAP1 or GNP1 or HIP1 or HNM1 or LYP1 or MUP1 or MUP3 or PUT4 or PUT4 or SAM3 or SSY1 or SSY1 or TAT2 or TPO5 or UGA4 or UGA4 or UGA4 or mtr

100. symport: H+, L-selenocysteine [e]=>[c]
   H+ [extracellular] + L-selenocysteine [extracellular] → H+ [cytoplasm] + L-selenocysteine [cytoplasm]
   Genes: AGP1 or AGP2 or AVT2 or AVT3 or AVT4 or AVT6 or AVT7 or BAP3 or BIO5 or BIO5 or BIO5 or CAN1 or DIP5 or GAP1 or GNP1 or HIP1 or HNM1 or LYP1 or MUP1 or PUT4 or PUT4 or SAM3 or SSY1 or SSY1 or TAT2 or TPO5 or UGA4 or UGA4 or UGA4

101. symport: H+, L-tryptophan [e]=>[c]
   H+ [extracellular] + L-tryptophan [extracellular] → H+ [cytoplasm] + L-tryptophan [cytoplasm]
   Genes: AGP1 or AGP2 or AVT1 or AVT2 or AVT3 or AVT4 or AVT6 or AVT7 or BAP3 or BIO5 or BIO5 or BIO5 or CAN1 or DIP5 or GAP1 or GNP1 or HIP1 or HNM1 or LYP1 or MUP1 or MUP3 or PUT4 or PUT4 or SAM3 or SSY1 or SSY1 or TAT2 or TPO5 or UGA4 or UGA4 or UGA4 or mtr

102. antiport: H+ vs L-tryptophan [e]<=>[c]
   H+ [cytoplasm] + L-tryptophan [extracellular] ⇌ H+ [extracellular] + L-tryptophan [cytoplasm]
   Genes: AQR1 or BAP3 or DIP5 or DTR1 or GAP1 or GNP1 or HIP1 or HOL1 or KLMA_10009 or KLMA_30001 or KLMA_50001 or KLMA_60558 or KLMA_70001 or MUP1 or MUP1 or MUP3 or QDR3 or SAM3 or TAT2 or TPO1 or TPO3 or VBA1 or fnx1 or fnx1

103. symport: H+, L-tyrosine [e]=>[c]
   H+ [extracellular] + L-tyrosine [extracellular] → H+ [cytoplasm] + L-tyrosine [cytoplasm]
   Genes: AGP1 or AGP2 or AVT1 or AVT2 or AVT3 or AVT4 or AVT6 or AVT7 or BAP3 or BIO5 or BIO5 or BIO5 or CAN1 or DIP5 or GAP1 or GNP1 or HIP1 or HNM1 or LYP1 or MUP1 or MUP3 or PUT4 or PUT4 or SAM3 or SSY1 or SSY1 or TAT2 or TPO5 or UGA4 or UGA4 or UGA4 or mtr

104. antiport: H+ vs L-tyrosine [e]<=>[c]
   H+ [cytoplasm] + L-tyrosine [extracellular] ⇌ H+ [extracellular] + L-tyrosine [cytoplasm]
   Genes: AQR1 or BAP3 or DIP5 or DTR1 or GAP1 or GNP1 or HIP1 or HOL1 or KLMA_10009 or KLMA_30001 or KLMA_50001 or KLMA_60558 or KLMA_70001 or MUP1 or MUP1 or MUP3 or QDR3 or SAM3 or TAT2 or TPO1 or TPO3 or VBA1 or fnx1 or fnx1

105. symport: H+, L-valine [e]=>[c]
   H+ [extracellular] + L-valine [extracellular] → H+ [cytoplasm] + L-valine [cytoplasm]
   Genes: AGP1 or AGP2 or AVT2 or AVT3 or AVT4 or AVT6 or AVT7 or BAP3 or BIO5 or BIO5 or BIO5 or CAN1 or DIP5 or GAP1 or GNP1 or HIP1 or HNM1 or LYP1 or MUP1 or MUP3 or PUT4 or PUT4 or SAM3 or SSY1 or SSY1 or TAT2 or TPO5 or UGA4 or UGA4 or UGA4 or mtr

106. antiport: H+ vs L-valine [e]<=>[c]
   H+ [cytoplasm] + L-valine [extracellular] ⇌ H+ [extracellular] + L-valine [cytoplasm]
   Genes: AQR1 or BAP3 or DIP5 or DTR1 or GAP1 or GNP1 or HIP1 or HOL1 or KLMA_10009 or KLMA_30001 or KLMA_50001 or KLMA_60558 or KLMA_70001 or MUP1 or MUP1 or QDR3 or SAM3 or TAT2 or TPO1 or TPO3 or VBA1 or fnx1 or fnx1

107. symport: H+, lactose [e]<=>[c]
   H+ [extracellular] + lactose [extracellular] ⇌ H+ [cytoplasm] + lactose [cytoplasm]
   Genes: HGT1 or HGT1 or HGT1 or HGT1 or HXT14 or HXT15 or ITR2 or KHT2 or KHT2 or KHT2 or KLMA_20580 or LAC12 or LAC12 or LAC12 or LAC12 or PLT5 or RAG1 or RAG1 or SNF3 or STL1 or STL1 or ywtG or ywtG

108. symport: H+, maltose [e]<=>[c]
   H+ [extracellular] + maltose [extracellular] ⇌ H+ [cytoplasm] + maltose [cytoplasm]
   Genes: HGT1 or HGT1 or HGT1 or HGT1 or HXT14 or HXT15 or ITR2 or KHT2 or KHT2 or KHT2 or KLMA_20580 or LAC12 or LAC12 or LAC12 or LAC12 or PLT5 or RAG1 or RAG1 or SNF3 or STL1 or STL1 or ywtG or ywtG

109. symport: H+, myo-inositol [e]<=>[c]
   H+ [extracellular] + myo-inositol [extracellular] ⇌ H+ [cytoplasm] + myo-inositol [cytoplasm]
   Genes: ALG10 or HGT1 or HGT1 or HGT1 or HGT1 or HXT14 or HXT15 or ITR2 or KHT2 or KHT2 or KHT2 or KLMA_20402 or KLMA_20580 or KLMA_70050 or LAC12 or LAC12 or LAC12 or LAC12 or PLT5 or RAG1 or RAG1 or SNF3 or STL1 or STL1 or ywtG or ywtG

110. symport: H+, phosphate [e]<=>[c]
   H+ [extracellular] + phosphate [extracellular] ⇌ H+ [cytoplasm] + phosphate [cytoplasm]
   Genes: HXT14 or ITR2 or KHT2 or KHT2 or KHT2 or KLMA_30601 or KLMA_30672 or RAG1 or ywtG

111. symport: H+, phosphate [e]=>[c]
   H+ [extracellular] + phosphate [extracellular] → H+ [cytoplasm] + phosphate [cytoplasm]
   Genes: PHO87 or PHO89 or PHO91

112. symport: H+, potassium [e]<=>[c]
   H+ [extracellular] + potassium [extracellular] ⇌ H+ [cytoplasm] + potassium [cytoplasm]
   Genes: TRK1

113. symport: H+, pyruvate [e]<=>[c]
   H+ [extracellular] + pyruvate [extracellular] ⇌ H+ [cytoplasm] + pyruvate [cytoplasm]
   Genes: JEN1 or JEN1 or MCH2 or MCH2 or MCH2

114. symport: H+, pyruvate [c]<=>[m]
   H+ [cytoplasm] + pyruvate [cytoplasm] ⇌ H+ [mitochondrion] + pyruvate [mitochondrion]
   Genes: FMP37

115. symport: H+, ribitol [e]<=>[c]
   H+ [extracellular] + ribitol [extracellular] ⇌ H+ [cytoplasm] + ribitol [cytoplasm]
   Genes: HGT1 or HGT1 or HGT1 or HGT1 or HXT14 or HXT15 or ITR2 or KHT2 or KHT2 or KHT2 or KLMA_20402 or KLMA_20580 or KLMA_70050 or LAC12 or LAC12 or LAC12 or LAC12 or PLT5 or RAG1 or RAG1 or SNF3 or STL1 or STL1 or ywtG or ywtG

116. symport: H+, S-adenosyl-L-methionine [e]=>[c]
   H+ [extracellular] + S-adenosyl-L-methionine [extracellular] → H+ [cytoplasm] + S-adenosyl-L-methionine [cytoplasm]
   Genes: SAM3

117. symport: H+, sucrose [e]<=>[c]
   H+ [extracellular] + sucrose [extracellular] ⇌ H+ [cytoplasm] + sucrose [cytoplasm]
   Genes: HGT1 or HGT1 or HGT1 or HGT1 or HXT14 or HXT15 or ITR2 or KHT2 or KHT2 or KHT2 or KLMA_20580 or PLT5 or RAG1 or RAG1 or SNF3 or ywtG

118. symport: H+, sulphate [e]=>[c]
   H+ [extracellular] + sulphate [extracellular] → H+ [cytoplasm] + sulphate [cytoplasm]
   Genes: KLMA_70436 or SUL2

119. antiport: bicarbonate, sulphate [c]<=>[e]
   bicarbonate [cytoplasm] + sulphate [extracellular] ⇌ bicarbonate [extracellular] + sulphate [cytoplasm]
   Genes: KLMA_70436 or SUL2

120. antiport: formate, sulphate [c]<=>[e]
   formate [cytoplasm] + sulphate [extracellular] ⇌ formate [extracellular] + sulphate [cytoplasm]
   Genes: KLMA_70436 or SUL2

121. antiport: H+ vs sulphate [e]<=>[c]
   H+ [cytoplasm] + sulphate [extracellular] ⇌ H+ [extracellular] + sulphate [cytoplasm]
   Genes: AAC or FLX1 or OAC1 or ODC2 or TPC1 or mcfL

122. symport: H+, trehalose [e]<=>[c]
   H+ [extracellular] + trehalose [extracellular] ⇌ H+ [cytoplasm] + trehalose [cytoplasm]
   Genes: HGT1 or HGT1 or HGT1 or HGT1 or HXT14 or HXT15 or KHT2 or KHT2 or KHT2 or KLMA_20580 or PLT5 or RAG1 or RAG1 or SNF3 or ywtG

123. symport: H+, xylitol [e]<=>[c]
   H+ [extracellular] + xylitol [extracellular] ⇌ H+ [cytoplasm] + xylitol [cytoplasm]
   Genes: HGT1 or HGT1 or HGT1 or HGT1 or HXT14 or HXT15 or ITR2 or KHT2 or KHT2 or KHT2 or KLMA_20402 or KLMA_20580 or KLMA_70050 or LAC12 or LAC12 or LAC12 or LAC12 or PLT5 or RAG1 or RAG1 or SNF3 or STL1 or STL1 or ywtG or ywtG

124. symport: spermine, H+ [e]=>[c]
   H+ [extracellular] + spermine [extracellular] → H+ [cytoplasm] + spermine [cytoplasm]
   Genes: AGP1 or AGP2 or AVT2 or AVT3 or AVT4 or AVT6 or AVT7 or BAP3 or BIO5 or BIO5 or BIO5 or CAN1 or DIP5 or GAP1 or GNP1 or HIP1 or HNM1 or LYP1 or MUP1 or PUT4 or PUT4 or SAM3 or SSY1 or SSY1 or TAT2 or TPO5 or UGA4 or UGA4 or UGA4

125. antiport: spermine, H+ [e]<=>[c]
   H+ [cytoplasm] + spermine [extracellular] ⇌ H+ [extracellular] + spermine [cytoplasm]
   Genes: DTR1 or QDR3 or TPO1 or TPO3 or TPO5

126. symport: uridine, H+ [e]=>[c]
   H+ [extracellular] + uridine [extracellular] → H+ [cytoplasm] + uridine [cytoplasm]
   Genes: FUI1 or FUR4 or THI72 or THI72 or THI72

127. antiport: (R)-carnitine vs H+ [c]<=>[m]
   (R)-carnitine [cytoplasm] + H+ [mitochondrion] ⇌ (R)-carnitine [mitochondrion] + H+ [cytoplasm]
   Genes: AAC or FLX1 or KLMA_80106 or MRS4 or OAC1 or ODC2 or PET8 or TPC1 or YIA6 or mcfL

128. antiport: 2-oxoadipic acid vs H+ [c]<=>[m]
   2-oxoadipic acid [cytoplasm] + H+ [mitochondrion] ⇌ 2-oxoadipic acid [mitochondrion] + H+ [cytoplasm]
   Genes: AAC or FLX1 or MRS4 or OAC1 or ODC2 or PET8 or TPC1 or mcfL

129. antiport: acetate vs H+ [c]<=>[e]
   acetate [cytoplasm] + H+ [extracellular] ⇌ acetate [extracellular] + H+ [cytoplasm]
   Genes: ARN1 or ARN2 or ARN2 or ARN2 or GEX1 or SIT1 or VBA1 or fnx1 or fnx1

130. antiport: adenosine vs H+ [c]<=>[e]
   adenosine [cytoplasm] + H+ [extracellular] ⇌ adenosine [extracellular] + H+ [cytoplasm]
   Genes: AQR1 or ARN1 or ARN2 or ARN2 or ARN2 or DTR1 or GEX1 or HOL1 or KLMA_10009 or KLMA_30001 or KLMA_50001 or KLMA_50327 or KLMA_60558 or KLMA_70001 or QDR3 or SIT1 or TPO1 or TPO3 or VBA1 or fnx1 or fnx1

131. antiport: ADP vs ATP [c]<=>[m]
   ADP [cytoplasm] + ATP [mitochondrion] ⇌ ADP [mitochondrion] + ATP [cytoplasm]
   Genes: AAC or ANT1 or LEU5 or OAC1 or ODC2 or PMP47A or TPC1 or mcfL

132. antiport: ADP vs coenzyme A [c]<=>[m]
   ADP [mitochondrion] + CoA [cytoplasm] ⇌ ADP [cytoplasm] + CoA [mitochondrion]
   Genes: AAC or LEU5 or ODC2 or TPC1

133. antiport: ADP vs H+ [c]<=>[m]
   ADP [cytoplasm] + H+ [mitochondrion] ⇌ ADP [mitochondrion] + H+ [cytoplasm]
   Genes: AAC or ANT1 or FLX1 or KLMA_80106 or LEU5 or MRS4 or OAC1 or ODC2 or PET8 or PMP47A or TPC1 or YIA6

134. antiport: ADP vs H+ [e]<=>[c]
   ADP [extracellular] + H+ [cytoplasm] ⇌ ADP [cytoplasm] + H+ [extracellular]
   Genes: AAC or FLX1 or KLMA_80106 or MRS4 or OAC1 or ODC2 or PET8 or PMP47A or TPC1

135. antiport: ATP vs ADP [c]<=>[m]
   ADP [mitochondrion] + NAD [cytoplasm] ⇌ ADP [cytoplasm] + NAD [mitochondrion]
   Genes: AAC or ANT1 or FLX1 or LEU5 or MRS4 or OAC1 or ODC2 or PMP47A or TPC1 or YIA6 or mcfL

136. antiport: ATP vs H+ [c]<=>[m]
   ATP [cytoplasm] + H+ [mitochondrion] ⇌ ATP [mitochondrion] + H+ [cytoplasm]
   Genes: AAC or ANT1 or FLX1 or KLMA_80106 or LEU5 or MRS4 or OAC1 or ODC2 or PET8 or PMP47A or TPC1

137. antiport: ATP vs H+ [e]<=>[c]
   ATP [extracellular] + H+ [cytoplasm] ⇌ ATP [cytoplasm] + H+ [extracellular]
   Genes: AAC or AQR1 or DTR1 or FLX1 or HOL1 or KLMA_10009 or KLMA_30001 or KLMA_50001 or KLMA_60558 or KLMA_70001 or KLMA_80106 or MRS4 or OAC1 or ODC2 or PET8 or PMP47A or QDR3 or TPC1 or TPO1 or TPO3 or VBA1 or fnx1 or fnx1

138. antiport: CDP vs CTP [m]<=>[c]
   CDP [mitochondrion] + CTP [cytoplasm] ⇌ CDP [cytoplasm] + CTP [mitochondrion]
   Genes: FLX1 or OAC1 or PMP47A or YIA6 or mcfL

139. antiport: coenzyme A vs H+ [c]<=>[m]
   CoA [cytoplasm] + H+ [mitochondrion] ⇌ CoA [mitochondrion] + H+ [cytoplasm]
   Genes: AAC or FLX1 or LEU5 or MRS4 or ODC2 or PMP47A or TPC1 or YIA6

140. antiport: dTTP vs dTMP [e]<=>[c]
   dTMP [cytoplasm] + dTTP [extracellular] ⇌ dTMP [extracellular] + dTTP [cytoplasm]
   Genes: FLX1 or OAC1 or PMP47A or mcfL

141. antiport: dTDP vs dTTP [m]<=>[c]
   dTDP [mitochondrion] + dTTP [cytoplasm] ⇌ dTDP [cytoplasm] + dTTP [mitochondrion]
   Genes: FLX1 or OAC1 or PMP47A or YIA6 or mcfL

142. antiport: dTTP vs dTDP [e]<=>[c]
   dTDP [cytoplasm] + dTTP [extracellular] ⇌ dTDP [extracellular] + dTTP [cytoplasm]
   Genes: FLX1 or OAC1 or PMP47A or mcfL

143. antiport: ethanol vs H+ [e]<=>[c]
   ethanol [cytoplasm] + H+ [extracellular] ⇌ ethanol [extracellular] + H+ [cytoplasm]
   Genes: AQR1 or ARN1 or ARN2 or ARN2 or ARN2 or DTR1 or GEX1 or HOL1 or KLMA_10009 or KLMA_30001 or KLMA_50001 or KLMA_50327 or KLMA_60558 or KLMA_70001 or QDR3 or SIT1 or TPO1 or TPO3 or VBA1 or fnx1 or fnx1

144. antiport: folate vs H+ [e]<=>[c]
   folate [cytoplasm] + H+ [extracellular] ⇌ folate [extracellular] + H+ [cytoplasm]
   Genes: AAC or FLX1 or KLMA_80106 or MRS4 or OAC1 or ODC2 or PET8 or PMP47A or TPC1 or mcfL

145. antiport: GDP vs GTP [c]<=>[e]
   GDP [cytoplasm] + GTP [mitochondrion] ⇌ GDP [mitochondrion] + GTP [cytoplasm]
   Genes: ODC2 or PET8

146. antiport: H+ vs histamine [e]<=>[c]
   H+ [cytoplasm] + histamine [extracellular] ⇌ H+ [extracellular] + histamine [cytoplasm]
   Genes: ARN1 or ARN2 or ARN2 or ARN2 or GEX1 or KLMA_20580 or SIT1 or VBA1 or fnx1 or fnx1

147. antiport: H+ vs L-homoserine [e]<=>[c]
   H+ [extracellular] + L-homoserine [cytoplasm] ⇌ H+ [cytoplasm] + L-homoserine [extracellular]
   Genes: AQR1 or DTR1 or QDR3

148. antiport: H+ vs laurate [e]<=>[c]
   H+ [extracellular] + laurate [cytoplasm] ⇌ H+ [cytoplasm] + laurate [extracellular]
   Genes: fnx1 or fnx1

149. antiport: H+ vs linoleate [e]<=>[c]
   H+ [extracellular] + linoleate [cytoplasm] ⇌ H+ [cytoplasm] + linoleate [extracellular]
   Genes: fnx1 or fnx1

150. antiport: H+ vs nicotinate [e]<=>[c]
   H+ [extracellular] + nicotinate [extracellular] ⇌ H+ [cytoplasm] + nicotinate [cytoplasm]
   Genes: AQR1 or DAL5 or DAL5 or DTR1 or FEN2 or FEN2 or HOL1 or JEN1 or KLMA_10009 or KLMA_20284 or KLMA_30001 or KLMA_30601 or KLMA_30672 or KLMA_40006 or KLMA_50001 or KLMA_50121 or KLMA_60558 or KLMA_70001 or QDR3 or SEO1 or THI73 or TNA1 or TPO1 or TPO3 or VBA1 or YCT1 or YCT1 or fnx1 or fnx1

151. antiport: H+ vs nitric oxide [e]<=>[c]
   H+ [extracellular] + nitric oxide [cytoplasm] ⇌ H+ [cytoplasm] + nitric oxide [extracellular]
   Genes: AQR1 or ARN1 or ARN2 or ARN2 or ARN2 or DTR1 or GEX1 or HOL1 or KLMA_10009 or KLMA_30001 or KLMA_50001 or KLMA_50327 or KLMA_60558 or KLMA_70001 or QDR3 or SIT1 or TPO1 or TPO3 or VBA1 or fnx1 or fnx1

152. antiport: H+ vs O-acetylcarnitine [c]<=>[m]
   H+ [mitochondrion] + O-acetylcarnitine [cytoplasm] ⇌ H+ [cytoplasm] + O-acetylcarnitine [mitochondrion]
   Genes: AAC or FLX1 or KLMA_80106 or MRS4 or OAC1 or ODC2 or PET8 or TPC1 or YIA6 or mcfL

153. antiport: H+ vs oleate [e]<=>[c]
   H+ [extracellular] + oleate [cytoplasm] ⇌ H+ [cytoplasm] + oleate [extracellular]
   Genes: fnx1 or fnx1

154. antiport: H+ vs palmitoleate [e]<=>[c]
   H+ [extracellular] + palmitoleate [cytoplasm] ⇌ H+ [cytoplasm] + palmitoleate [extracellular]
   Genes: fnx1 or fnx1

155. antiport: H+ vs phosphate [c]<=>[m]
   H+ [cytoplasm] + phosphate [cytoplasm] ⇌ H+ [mitochondrion] + phosphate [mitochondrion]
   Genes: AAC or FLX1 or OAC1 or ODC2 or TPC1 or mcfL

156. antiport: H+ vs phosphate [e]<=>[c]
   H+ [cytoplasm] + phosphate [extracellular] ⇌ H+ [extracellular] + phosphate [cytoplasm]
   Genes: AAC or FLX1 or OAC1 or ODC2 or TPC1 or mcfL

157. antiport: H+ vs riboflavin [e]<=>[c]
   H+ [cytoplasm] + riboflavin [extracellular] → H+ [extracellular] + riboflavin [cytoplasm]
   Genes: AQR1 or ARN1 or ARN2 or ARN2 or ARN2 or DTR1 or GEX1 or HOL1 or KLMA_10009 or KLMA_30001 or KLMA_50001 or KLMA_50327 or KLMA_60558 or KLMA_70001 or QDR3 or SIT1 or TPO1 or TPO3 or VBA1 or fnx1 or fnx1

158. antiport: H+ vs vitamin D2 [e]<=>[c]
   H+ [extracellular] + vitamin D2 [cytoplasm] ⇌ H+ [cytoplasm] + vitamin D2 [extracellular]
   Genes: AQR1 or ARN1 or ARN2 or ARN2 or ARN2 or DTR1 or GEX1 or HOL1 or KLMA_10009 or KLMA_30001 or KLMA_50001 or KLMA_50327 or KLMA_60558 or KLMA_70001 or QDR3 or SIT1 or TPO1 or TPO3 or VBA1 or fnx1 or fnx1

159. antiport: H+, sodium [e]<=>[c]
   H+ [extracellular] + sodium [cytoplasm] ⇌ H+ [cytoplasm] + sodium [extracellular]
   Genes: NHA1

160. antiport: IDP vs ITP [c]<=>[e]
   IDP [mitochondrion] + ITP [cytoplasm] ⇌ IDP [cytoplasm] + ITP [mitochondrion]
   Genes: ODC2 or PET8

161. antiport: UDP vs UTP [m]<=>[c]
   UDP [mitochondrion] + UTP [cytoplasm] ⇌ UDP [cytoplasm] + UTP [mitochondrion]
   Genes: FLX1 or OAC1 or PMP47A or YIA6 or mcfL

162. antiport: UMP vs UTP [m]<=>[c]
   UMP [mitochondrion] + UTP [cytoplasm] ⇌ UMP [cytoplasm] + UTP [mitochondrion]
   Genes: FLX1 or OAC1 or PMP47A or YIA6 or mcfL

163. symport: D-arginine, H+ [e]=>[c]
   D-arginine [extracellular] + H+ [extracellular] → D-arginine [cytoplasm] + H+ [cytoplasm]
   Genes: AGP1 or AGP2 or BAP3 or BIO5 or BIO5 or BIO5 or CAN1 or DIP5 or GAP1 or GNP1 or HIP1 or HNM1 or LYP1 or MUP1 or PUT4 or PUT4 or SAM3 or SSY1 or SSY1 or TAT2 or TPO5 or UGA4 or UGA4 or UGA4

164. antiport: agmatine vs D-arginine [e]<=>[c]
   agmatine [cytoplasm] + D-arginine [extracellular] ⇌ agmatine [extracellular] + D-arginine [cytoplasm]
   Genes: BAP3 or GAP1 or GNP1 or HIP1 or SAM3 or TAT2

165. antiport: agmatine vs H+ [e]=>[c]
   agmatine [extracellular] + H+ [cytoplasm] ⇌ agmatine [cytoplasm] + H+ [extracellular]
   Genes: KLMA_20580

166. antiport: agmatine vs L-arginine [e]<=>[c]
   agmatine [cytoplasm] + L-arginine [extracellular] ⇌ agmatine [extracellular] + L-arginine [cytoplasm]
   Genes: BAP3 or GAP1 or GNP1 or HIP1 or SAM3 or TAT2

167. antiport: H+ vs L-arginine [e]<=>[c]
   H+ [extracellular] + L-arginine [cytoplasm] ⇌ H+ [cytoplasm] + L-arginine [extracellular]
   Genes: AAC or AQR1 or DTR1 or FLX1 or HOL1 or KLMA_10009 or KLMA_30001 or KLMA_50001 or KLMA_60558 or KLMA_70001 or MRS4 or MUP1 or MUP1 or MUP3 or OAC1 or ODC2 or PET8 or PMP47A or QDR3 or TPC1 or TPO1 or TPO3 or VBA1 or fnx1 or fnx1 or mcfL

168. symport: H+, L-arginine [e]=>[c]
   H+ [extracellular] + L-arginine [extracellular] → H+ [cytoplasm] + L-arginine [cytoplasm]
   Genes: AGP1 or AGP2 or AVT2 or AVT6 or AVT7 or BAP3 or BIO5 or BIO5 or BIO5 or CAN1 or DIP5 or GAP1 or GNP1 or HIP1 or HNM1 or LYP1 or MUP1 or MUP3 or PUT4 or PUT4 or SAM3 or SSY1 or SSY1 or TAT2 or TPO5 or UGA4 or UGA4 or UGA4

169. symport: L-arginine, L-lysine [e]=>[c]
   L-arginine [extracellular] + L-lysine [extracellular] → L-arginine [cytoplasm] + L-lysine [cytoplasm]
   Genes: KLMA_10169 or KLMA_10684

170. antiport: D-arginine vs H+ [e]<=>[c]
   D-arginine [cytoplasm] + H+ [extracellular] ⇌ D-arginine [extracellular] + H+ [cytoplasm]
   Genes: AAC or FLX1 or MRS4 or OAC1 or ODC2 or PET8 or PMP47A or TPC1 or mcfL

171. symport: D-arginine, L-lysine [e]=>[c]
   D-arginine [extracellular] + L-lysine [extracellular] → D-arginine [cytoplasm] + L-lysine [cytoplasm]
   Genes: KLMA_10169 or KLMA_10684

172. symport: D-glucitol, H+ [e]<=>[c]
   D-glucitol [extracellular] + H+ [extracellular] ⇌ D-glucitol [cytoplasm] + H+ [cytoplasm]
   Genes: HGT1 or HGT1 or HGT1 or HGT1 or HXT14 or HXT15 or ITR2 or KHT2 or KHT2 or KHT2 or KLMA_20402 or KLMA_20580 or KLMA_70050 or LAC12 or LAC12 or LAC12 or LAC12 or PLT5 or RAG1 or RAG1 or SNF3 or STL1 or STL1 or ywtG or ywtG

173. antiport: D-glucitol vs H+ [e]<=>[c]
   D-glucitol [cytoplasm] + H+ [extracellular] ⇌ D-glucitol [extracellular] + H+ [cytoplasm]
   Genes: AQR1 or ARN1 or ARN2 or ARN2 or ARN2 or DTR1 or GEX1 or HOL1 or KLMA_10009 or KLMA_30001 or KLMA_50001 or KLMA_50327 or KLMA_60558 or KLMA_70001 or QDR3 or SIT1 or TPO1 or TPO3 or VBA1 or fnx1 or fnx1

174. symport: D-mannitol, H+ [e]<=>[c]
   D-mannitol [extracellular] + H+ [extracellular] ⇌ D-mannitol [cytoplasm] + H+ [cytoplasm]
   Genes: HGT1 or HGT1 or HGT1 or HGT1 or HXT14 or HXT15 or ITR2 or KHT2 or KHT2 or KHT2 or KLMA_20402 or KLMA_20580 or KLMA_70050 or LAC12 or LAC12 or LAC12 or LAC12 or PLT5 or RAG1 or RAG1 or SNF3 or STL1 or STL1 or ywtG or ywtG

175. antiport: D-mannitol vs H+ [e]<=>[c]
   D-mannitol [cytoplasm] + H+ [extracellular] ⇌ D-mannitol [extracellular] + H+ [cytoplasm]
   Genes: AQR1 or ARN1 or ARN2 or ARN2 or ARN2 or DTR1 or GEX1 or HOL1 or KLMA_10009 or KLMA_30001 or KLMA_50001 or KLMA_50327 or KLMA_60558 or KLMA_70001 or QDR3 or SIT1 or TPO1 or TPO3 or VBA1 or fnx1 or fnx1

176. symport: H+, L-alanine [e]=>[c]
   H+ [extracellular] + L-alanine [extracellular] → H+ [cytoplasm] + L-alanine [cytoplasm]
   Genes: AGP1 or AGP2 or AVT2 or AVT3 or AVT4 or AVT6 or AVT7 or BAP3 or BIO5 or BIO5 or BIO5 or CAN1 or DIP5 or GAP1 or GNP1 or HIP1 or HNM1 or LYP1 or MUP1 or MUP3 or PUT4 or PUT4 or SAM3 or SSY1 or SSY1 or TAT2 or TPO5 or UGA4 or UGA4 or UGA4 or mtr

177. antiport: H+ vs L-alanine [e]<=>[c]
   H+ [extracellular] + L-alanine [cytoplasm] ⇌ H+ [cytoplasm] + L-alanine [extracellular]
   Genes: AQR1 or BAP3 or DIP5 or DTR1 or GAP1 or GNP1 or HIP1 or MUP1 or MUP1 or MUP3 or QDR3 or SAM3 or TAT2

178. symport: H+, L-aspartate [e]=>[c]
   H+ [extracellular] + L-aspartate [extracellular] → H+ [cytoplasm] + L-aspartate [cytoplasm]
   Genes: AVT2 or AVT6 or AVT7

179. antiport: H+ vs L-aspartate [e]<=>[c]
   H+ [extracellular] + L-aspartate [cytoplasm] ⇌ H+ [cytoplasm] + L-aspartate [extracellular]
   Genes: AQR1 or DTR1 or MUP1 or MUP1 or MUP3 or QDR3

180. symport: H+, L-glycine [e]=>[c]
   H+ [extracellular] + L-glycine [extracellular] → H+ [cytoplasm] + L-glycine [cytoplasm]
   Genes: AGP1 or AGP2 or AVT2 or AVT3 or AVT4 or AVT6 or AVT7 or BAP3 or BIO5 or BIO5 or BIO5 or CAN1 or DIP5 or GAP1 or GNP1 or HIP1 or HNM1 or LYP1 or MUP3 or PUT4 or PUT4 or SAM3 or SSY1 or SSY1 or TAT2 or TPO5 or UGA4 or UGA4 or UGA4 or mtr

181. antiport: H+ vs L-glycine [e]<=>[c]
   H+ [extracellular] + L-glycine [cytoplasm] ⇌ H+ [cytoplasm] + L-glycine [extracellular]
   Genes: AQR1 or ARN1 or ARN2 or ARN2 or ARN2 or DTR1 or GEX1 or HOL1 or KLMA_10009 or KLMA_30001 or KLMA_50001 or KLMA_50327 or KLMA_60558 or KLMA_70001 or MUP1 or MUP1 or MUP3 or QDR3 or SIT1 or TPO1 or TPO3 or VBA1 or fnx1 or fnx1

182. symport: H+, L-serine [e]=>[c]
   H+ [extracellular] + L-serine [extracellular] → H+ [cytoplasm] + L-serine [cytoplasm]
   Genes: AGP1 or AGP2 or AVT2 or AVT3 or AVT4 or AVT6 or AVT7 or BAP3 or BIO5 or BIO5 or BIO5 or CAN1 or DIP5 or GAP1 or GNP1 or HIP1 or HNM1 or LYP1 or MUP1 or MUP3 or PUT4 or PUT4 or SAM3 or SSY1 or SSY1 or TAT2 or TPO5 or UGA4 or UGA4 or UGA4 or mtr

183. antiport: H+ vs L-serine [e]<=>[c]
   H+ [cytoplasm] + L-serine [extracellular] ⇌ H+ [extracellular] + L-serine [cytoplasm]
   Genes: BAP3 or DIP5 or GAP1 or GNP1 or HIP1 or MUP1 or MUP1 or MUP3 or SAM3 or TAT2

184. antiport: L-serine vs L-threonine [e]<=>[c]
   L-serine [cytoplasm] + L-threonine [extracellular] ⇌ L-serine [extracellular] + L-threonine [cytoplasm]
   Genes: MUP1

185. antiport: H+ vs L-threonine [c]<=>[m]
   H+ [mitochondrion] + L-threonine [cytoplasm] ⇌ H+ [cytoplasm] + L-threonine [mitochondrion]
   Genes: AQR1 or ARN1 or ARN2 or ARN2 or ARN2 or DTR1 or GEX1 or HOL1 or KLMA_10009 or KLMA_30001 or KLMA_50001 or KLMA_50327 or KLMA_60558 or KLMA_70001 or MUP1 or MUP1 or MUP3 or QDR3 or SIT1 or TPO1 or TPO3 or VBA1 or fnx1 or fnx1

186. antiport: H+ vs L-threonine [e]<=>[c]
   H+ [extracellular] + L-threonine [cytoplasm] ⇌ H+ [cytoplasm] + L-threonine [extracellular]
   Genes: AQR1 or ARN1 or ARN2 or ARN2 or ARN2 or DTR1 or GEX1 or HOL1 or KLMA_10009 or KLMA_30001 or KLMA_50001 or KLMA_50327 or KLMA_60558 or KLMA_70001 or MUP1 or MUP1 or MUP3 or QDR3 or SIT1 or TPO1 or TPO3 or VBA1 or fnx1 or fnx1

187. symport: H+, L-threonine [e]=>[c]
   H+ [extracellular] + L-threonine [extracellular] → H+ [cytoplasm] + L-threonine [cytoplasm]
   Genes: AGP1 or AGP2 or AVT2 or AVT3 or AVT4 or AVT6 or AVT7 or BAP3 or BIO5 or BIO5 or BIO5 or CAN1 or DIP5 or GAP1 or GNP1 or HIP1 or HNM1 or LYP1 or MUP3 or PUT4 or PUT4 or SAM3 or SSY1 or SSY1 or TAT2 or TPO5 or UGA4 or UGA4 or UGA4 or mtr

188. symport: H+, pyridoxal [e]=>[c]
   H+ [extracellular] + pyridoxal [extracellular] → H+ [cytoplasm] + pyridoxal [cytoplasm]
   Genes: FCY2 or FCY2 or FCY2 or FCY2 or FCY2 or TPN1

189. antiport: H+ vs pyridoxal [e]<=>[c]
   H+ [extracellular] + pyridoxal [cytoplasm] ⇌ H+ [cytoplasm] + pyridoxal [extracellular]
   Genes: HOL1 or TPO1 or TPO3

190. symport: H+, pyridoxal [e]=>[c]
   H+ [extracellular] + pyridoxine [extracellular] → H+ [cytoplasm] + pyridoxine [cytoplasm]
   Genes: FCY2 or FCY2 or FCY2 or FCY2 or FCY2 or TPN1

191. antiport: H+ vs pyridoxine [e]<=>[c]
   H+ [extracellular] + pyridoxine [cytoplasm] ⇌ H+ [cytoplasm] + pyridoxine [extracellular]
   Genes: HOL1 or TPO1 or TPO3

192. symport: H+, thiamine [e]<=>[c]
   H+ [extracellular] + thiamine [extracellular] ⇌ H+ [cytoplasm] + thiamine [cytoplasm]
   Genes: BIO5 or BIO5 or BIO5 or FUI1 or FUR4 or HNM1 or THI72 or THI72 or THI72 or UGA4 or UGA4 or UGA4

193. antiport: H+ vs thiamine [e]<=>[c]
   H+ [extracellular] + thiamine [cytoplasm] ⇌ H+ [cytoplasm] + thiamine [extracellular]
   Genes: ARN1 or ARN2 or ARN2 or ARN2 or GEX1 or HOL1 or KLMA_50327 or QDR3 or SIT1 or TPO1 or TPO3 or VBA1 or fnx1 or fnx1

194. symport: H+, uracil [e]=>[c]
   H+ [extracellular] + uracil [extracellular] → H+ [cytoplasm] + uracil [cytoplasm]
   Genes: FUI1 or FUR4 or THI72 or THI72 or THI72 or uapC

195. antiport: H+ vs uracil [e]<=>[c]
   H+ [extracellular] + uracil [cytoplasm] ⇌ H+ [cytoplasm] + uracil [extracellular]
   Genes: AQR1 or ARN1 or ARN2 or ARN2 or ARN2 or DTR1 or GEX1 or HOL1 or KLMA_10009 or KLMA_30001 or KLMA_50001 or KLMA_50327 or KLMA_60558 or KLMA_70001 or QDR3 or SIT1 or TPO1 or TPO3 or VBA1 or fnx1 or fnx1

196. symport: putrescine, H+ [e]=>[c]
   H+ [extracellular] + putrescine [extracellular] → H+ [cytoplasm] + putrescine [cytoplasm]
   Genes: AGP1 or AGP2 or AVT2 or AVT3 or AVT4 or AVT6 or AVT7 or BAP3 or BIO5 or BIO5 or BIO5 or CAN1 or DIP5 or GAP1 or GNP1 or HIP1 or HNM1 or LYP1 or MUP1 or PUT4 or PUT4 or SAM3 or SSY1 or SSY1 or TAT2 or TPO5 or UGA4 or UGA4 or UGA4

197. antiport: H+, putrescine [e]<=>[c]
   H+ [extracellular] + putrescine [cytoplasm] ⇌ H+ [cytoplasm] + putrescine [extracellular]
   Genes: DTR1 or QDR3 or TPO1 or TPO3 or TPO5

198. symport: spermidine, H+ [e]=>[c]
   H+ [extracellular] + spermidine [extracellular] → H+ [cytoplasm] + spermidine [cytoplasm]
   Genes: AGP1 or AGP2 or AVT2 or AVT3 or AVT4 or AVT6 or AVT7 or BAP3 or BIO5 or BIO5 or BIO5 or CAN1 or DIP5 or GAP1 or GNP1 or HIP1 or HNM1 or LYP1 or MUP1 or PUT4 or PUT4 or SAM3 or SSY1 or SSY1 or TAT2 or TPO5 or UGA4 or UGA4 or UGA4

199. antiport: H+, spermidine [e]<=>[c]
   H+ [extracellular] + spermidine [cytoplasm] ⇌ H+ [cytoplasm] + spermidine [extracellular]
   Genes: DTR1 or QDR3 or TPO1 or TPO3 or TPO5